pyridoxal 5'-phosphate salvage I in an organism or community that the file does not name
Subsystem of Soybean_GSMM (LucianaMartins26/DielModels), a genome-scale metabolic model of an organism or community that the file does not name. It holds 5 reactions and 5 genes.
The model file names no subsystems; reactions are grouped by the subsystem or pathway that their identifiers have in BiGG, VMH, KEGG or MetaCyc, so a group may be only a fragment of its pathway.

- ATP + pyridoxine → ADP + H+ + pyridoxine 5'-phosphate in the cytosol. ATP:pyridoxal 5'-phosphotransferase, encoded by GN7V-42051 or GN7V-57000.
- oxygen + pyridoxine 5'-phosphate → hydrogen peroxide + pyridoxal 5'-phosphate in the cytosol. Pyridoxine 5-phosphate:oxygen oxidoreductase (deaminating), encoded by GN7V-65459 or GN7V-66152 or GN7V-51722.
- ATP + pyridoxamine → ADP + H+ + pyridoxamine 5'-phosphate in the cytosol. ATP:pyridoxal 5'-phosphotransferase, encoded by GN7V-42051 or GN7V-57000.
- oxygen + pyridoxamine 5'-phosphate + H2O → ammonium + hydrogen peroxide + pyridoxal 5'-phosphate in the cytosol. Pyridoxamine-5'-phosphate:oxygen oxidoreductase (deaminating), encoded by GN7V-65459 or GN7V-66152 or GN7V-51722.
- ATP + pyridoxal → ADP + H+ + pyridoxal 5'-phosphate in the cytosol. ATP:pyridoxal 5'-phosphotransferase, encoded by GN7V-42051 or GN7V-57000.